Gut microbiome atlas model msp_0977: Pantothenate and CoA biosynthesis
Organism: Flavonifractor sp. 2789STDY5834895 & sp. 2789STDY5834937 /  [Clostridium] sp. 2789STDY5608878 (metagenomic species pangenome msp_0977)
10 reactions.
The model file names no subsystems; reactions are grouped by the subsystem or pathway that their identifiers have in BiGG, VMH, KEGG or MetaCyc, so a group may be only a fragment of its pathway.

- 2 Pyruvate + H+ => CO2 + ALCTT in the cytosol. 2-Acetolactate pyruvate-lyase (carboxylating) (EC 2.2.1.6, 4.1.3.18), no gene assigned.
- NADPH + H+ + ALCTT => NADP + 2,3-Dihydroxy-isovalerate in the cytosol. 2,3-Dihydroxy-3-methylbutanoate:NADP+ oxidoreductase (isomerizing) (EC 1.1.1.86), no gene assigned.
- 2,3-Dihydroxy-isovalerate => H2O + 3-Methyl-2-oxobutanoate in the cytosol. 2,3-Dihydroxy-3-methylbutanoate hydro-lyase (EC 4.2.1.9), no gene assigned.
- ATP + Pantetheine => ADP + Phosphopantetheine in the cytosol. ATP:pantothenate 4'-phosphotransferase (EC 2.7.1.33, 2.7.1.34), no gene assigned.
- ATP + Phosphopantetheine <=> PPi + Dephospho-CoA in the cytosol. ATP:pantetheine-4'-phosphate adenylyltransferase (EC 2.7.7.3), no gene assigned.
- ATP + Dephospho-CoA => ADP + CoA in the cytosol. ATP:dephospho-CoA 3'-phosphotransferase (EC 2.7.1.24), no gene assigned.
- ATP + N-Pantothenoylcysteine <=> ADP + (R)-4'-Phosphopantothenoyl-L-cysteine in the cytosol. ATP:pantothenate 4'-phosphotransferase (EC 2.7.1.33), no gene assigned.
- H+ + (R)-4'-Phosphopantothenoyl-L-cysteine => CO2 + Phosphopantetheine in the cytosol. N-[(R)-4'-Phosphopantothenoyl]-L-cysteine carboxy-lyase (EC 4.1.1.36), no gene assigned.
- CoA + apo-ACP => Adenosine 3-5-bisphosphate + ACP in the cytosol. CoA:apo-[acyl-carrier-protein] pantetheinephosphotransferase (EC 2.7.8.7), no gene assigned.
- ATP + PAN => ADP + 4-phosphopantothenate in the cytosol. ATP:pantothenate 4'-phosphotransferase (EC 2.7.1.33), no gene assigned.